A KEGG organism pathway
Organism: Endozoicomonas sp. GU-1 (Prokaryotes > Bacteria > other Gammaproteobacteria > Endozoicomonas)
The steps and any description are KEGG's general ones. This genome's genes are matched to them by orthology.
Only part of this genome's gene assignments is listed here.

## Reaction sequence 1
Step 1: D-Glucuronate <=> D-Fructuronate (R01482, EC 5.3.1.12). Catalysed by glucuronate isomerase: uxaC (O2T12_02405), O2T12_23835, O2T12_23840.
Step 2: D-Fructuronate <=> D-Mannonate. D-Mannonate + NAD+ <=> D-Fructuronate + NADH + H+ (R02454, EC 1.1.1.57). Catalysed by fructuronate reductase: O2T12_02410, O2T12_23830.
Step 3: D-Mannonate <=> 2-Dehydro-3-deoxy-D-gluconate. D-Mannonate <=> 2-Dehydro-3-deoxy-D-gluconate + H2O (R05606, EC 4.2.1.8). Catalysed by mannonate dehydratase: uxuA (O2T12_02415), uxuA (O2T12_23825).
Step 4: 2-Dehydro-3-deoxy-D-gluconate <=> 2-Dehydro-3-deoxy-6-phospho-D-gluconate. ATP + 2-Dehydro-3-deoxy-D-gluconate <=> ADP + 2-Dehydro-3-deoxy-6-phospho-D-gluconate (R01541, EC 2.7.1.45). Catalysed by 2-dehydro-3-deoxygluconokinase: O2T12_23820.
Step 5: 2-Dehydro-3-deoxy-6-phospho-D-gluconate <=> Pyruvate + D-Glyceraldehyde 3-phosphate. 2-Dehydro-3-deoxy-6-phospho-D-gluconate <=> D-Glyceraldehyde 3-phosphate + Pyruvate (R05605, EC 4.1.2.14). Catalysed by 2-dehydro-3-deoxyphosphogluconate aldolase / (4S)-4-hydroxy-2-oxoglutarate aldolase: O2T12_23815.

## Further reactions
UDP-glucose <=> UDP-glucuronate. UDP-glucose + H2O + 2 NAD+ <=> UDP-glucuronate + 2 NADH + 2 H+ (R00286, EC 1.1.1.22). Catalysed by UDPglucose 6-dehydrogenase: O2T12_25030.
beta-D-Glucuronoside => D-Glucuronate. H2O + beta-D-Glucuronoside <=> D-Glucuronate + Alcohol (R01478, EC 3.2.1.31). Catalysed by beta-glucuronidase: uidA (O2T12_23845).
D-Glucose 1-phosphate => UDP-glucose. UTP + D-Glucose 1-phosphate <=> Diphosphate + UDP-glucose (R00289, EC 2.7.7.9). Catalysed by UTP--glucose-1-phosphate uridylyltransferase: galU (O2T12_05820), galU (O2T12_12065).
D-Galacturonate <=> D-Tagaturonate (R01983, EC 5.3.1.12). Catalysed by glucuronate isomerase: uxaC, O2T12_23835, O2T12_23840.
D-Ribulose 5-phosphate <=> D-Xylulose 5-phosphate (R01529, EC 5.1.3.1). Catalysed by ribulose-phosphate 3-epimerase: rpe (O2T12_06045).
D-Ribulose <=> D-Ribulose 5-phosphate. ATP + D-Ribulose <=> ADP + D-Ribulose 5-phosphate (R01526, EC 2.7.1.47). Catalysed by D-ribulokinase: O2T12_21870.

Name of this pathway: Pentose and glucuronate interconversions - Endozoicomonas sp. GU-1
KEGG pathway eng00040
Class: Metabolism > Carbohydrate metabolism

## Modules complete in this genome
Glucuronate degradation, glucuronate => pyruvate + glyceraldehyde-3P (M00061)
